Vitamin B6 metabolism in Klebsiella oxytoca E718
Subsystem of AGORA2 Klebsiella oxytoca E718, a genome-scale metabolic model of Klebsiella oxytoca E718, version 2.01. It holds 13 reactions and 18 genes.
Reactions are grouped by the subsystem they have in other AGORA2 strains.

reaction | equation | compartment | EC | gene rule | PMID
Erythrose 4-phosphate dehydrogenase | D-Erythrose 4-phosphate + H2O + NAD+ <=> 4-Phospho-D-erythronate + 2 H+ + NADH | cytoplasm | 1.2.1.72 | 1191061.3.2737.peg | -
Erythronate 4-phosphate (4per) dehydrogenase | 4-Phospho-D-erythronate + NAD+ <=> H+ + NADH + 2-Oxo-3-hydroxy-4-phosphobutanoate | cytoplasm | 1.1.1.290 | 1191061.3.1614_4.peg or 1191061.3.3057_4.peg or 1191061.3.4215_3.peg or 1191061.3.4479_4.peg | -
O-Phospho-4-hydroxy-L-threonine:2-oxoglutarate aminotransferase | L-glutamate + 2-Oxo-3-hydroxy-4-phosphobutanoate <=> 2-Oxoglutarate + O-Phospho-4-hydroxy-L-threonine | cytoplasm | 2.6.1.52 | 1191061.3.2013.peg | -
4-Hydroxy-L-threonine synthase | H2O + O-Phospho-4-hydroxy-L-threonine => 4-Hydroxy-L-threonine + phosphate | cytoplasm | 4.2.3.1 | A225_RS03865 | -
NAD-dependent threonine 4-phosphate dehydrogenase | NAD+ + O-Phospho-4-hydroxy-L-threonine <=> 2-Amino-3-oxo-4-phosphonooxybutyrate + H+ + NADH | cytoplasm | 1.1.1.262 | 1191061.3.2320_6.peg or 1191061.3.3116_6.peg or 1191061.3.827_6.peg or 1191061.3.908_6.peg | -
pyridoxine 5-phosphate synthase | 3-Amino-2-oxopropyl phosphate + 1-deoxy-D-xylulose 5-phosphate => 2 H2O + H+ + Pyridoxine 5-phosphate + phosphate | cytoplasm | 2.6.99.2 | 1191061.3.4401.peg | -
Pyridoxine 5-Phosphate Oxidase | O2 + Pyridoxine 5-phosphate => Hydrogen peroxide + Pyridoxal 5-phosphate | cytoplasm | 1.4.3.5 | 1191061.3.3284.peg | -
pyridoxine 5-phosphate oxidase (anaerboic | NAD+ + Pyridoxine 5-phosphate => H+ + NADH + Pyridoxal 5-phosphate | cytoplasm | 1.4.3.5 | - | -
Pyridoxine biosynthesis glutamine amidotransferase | Glyceraldehyde 3-phosphate + L-glutamine + D-ribulose 5-phosphate(2-) => L-glutamate + 3 H2O + H+ + phosphate + Pyridoxal 5-phosphate | cytoplasm | 2.4.2.- | - | -
Pyridoxamine Kinase | ATP + Pyridoxamine => ADP + H+ + Pyridoxamine 5-phosphate | cytoplasm | 2.7.1.35 | A225_RS21000 or A225_RS16125 | -
Pyridoxamine 5-Phosphate Oxidase | H2O + O2 + Pyridoxamine 5-phosphate => Hydrogen peroxide + Ammonium + Pyridoxal 5-phosphate | cytoplasm | 1.4.3.5 | A225_RS16135 | -
Pyridoxal Kinase | ATP + Pyridoxal => ADP + H+ + Pyridoxal 5-phosphate | cytoplasm | 2.7.1.35 | 1191061.3.3282_11.peg or 1191061.3.4271_11.peg | -
Pyridoxine Kinase | ATP + Pyridoxine => ADP + H+ + Pyridoxine 5-phosphate | cytoplasm | 2.7.1.35 | A225_RS16125 or A225_RS21000 | -

Genes: A225_RS03865, 1191061.3.2737.peg, 1191061.3.2013.peg, 1191061.3.3284.peg, 1191061.3.4401.peg, 1191061.3.1614_4.peg, 1191061.3.3057_4.peg, 1191061.3.4215_3.peg, 1191061.3.4479_4.peg, 1191061.3.2320_6.peg, 1191061.3.3116_6.peg, 1191061.3.827_6.peg, 1191061.3.908_6.peg, A225_RS16135, A225_RS21000, A225_RS16125, 1191061.3.3282_11.peg, 1191061.3.4271_11.peg